Pathway: Degradation of aromatic compounds - Gluconacetobacter diazotrophicus PA1 5 (Brazil)
KEGG pathway gdi01220
Organism: Gluconacetobacter diazotrophicus PA1 5 (Brazil) (Prokaryotes > Bacteria > Alphaproteobacteria > Gluconacetobacter)
Genes are placed on KEGG's reference pathway by orthology. The organism may not use every step.
Class: Pathway map

Microorganisms are known to be capable of degrading diverse chemical substances including man-made chemicals in the environment that are mostly aromatic compounds. This diagram illustrates combination patterns of reaction modules for biodegradation of aromatic compounds, consisting of three main types of ring dihydroxylation modules, followed by meta- or ortho-cleavage modules, together with an optional preprocessing module for converting methyl group to carboxyl group on the aromatic ring.

Reactions:
- 2-Hydroxymuconate <=> gamma-Oxalocrotonate (R03966, EC 5.3.2.6). Catalysed by 4-oxalocrotonate tautomerase: GDI0657.
- 2-Hydroxy-2,4-pentadienoate => 4-Hydroxy-2-oxopentanoate. 2-Hydroxy-2,4-pentadienoate + H2O <=> 4-Hydroxy-2-oxopentanoate (R02601, EC 4.2.1.80). Catalysed by 2-keto-4-pentenoate hydratase: mhpD (GDI2732).
- 2-Hydroxy-5-methyl-cis,cis-muconate <=> 2-Oxo-5-methyl-cis-muconate (R05389, EC 5.3.2.6). Catalysed by 4-oxalocrotonate tautomerase: GDI0657.
- 3-Carboxy-cis,cis-muconate => 2-Carboxy-2,5-dihydro-5-oxofuran-2-acetate. 2-Carboxy-2,5-dihydro-5-oxofuran-2-acetate <=> 3-Carboxy-cis,cis-muconate (R03307, EC 5.5.1.2). Catalysed by 3-carboxy-cis,cis-muconate cycloisomerase: pcaB (GDI3627).
- 2-Carboxy-2,5-dihydro-5-oxofuran-2-acetate => 2-Oxo-2,3-dihydrofuran-5-acetate. 2-Carboxy-2,5-dihydro-5-oxofuran-2-acetate <=> 2-Oxo-2,3-dihydrofuran-5-acetate + CO2 (R03470, EC 4.1.1.44). Catalysed by 4-carboxymuconolactone decarboxylase: pcaC (GDI2770), GDI2847.
- 1-Hydroxymethylnaphthalene => 1-Naphthaldehyde. 1-Hydroxymethylnaphthalene + NAD+ <=> 1-Naphthaldehyde + NADH + H+ (R06917, EC 1.1.1.1). Catalysed by S-(hydroxymethyl)glutathione dehydrogenase / alcohol dehydrogenase: frmA (GDI1852); alcohol dehydrogenase, propanol-preferring: adh (GDI0902), adh (GDI2473).
- (2-Naphthyl)methanol => 2-Naphthaldehyde. (2-Naphthyl)methanol + NAD+ <=> 2-Naphthaldehyde + NADH + H+ (R06927, EC 1.1.1.1). Catalysed by S-(hydroxymethyl)glutathione dehydrogenase / alcohol dehydrogenase: frmA; alcohol dehydrogenase, propanol-preferring: adh.
